AGORA2 Escherichia coli KTE192: Glycine, serine, alanine, and threonine metabolism
Organism: Escherichia coli KTE192
23 reactions and 42 genes.

1. aspartate kinase, irreversible
   L-aspartate + ATP -> 4-Phospho-L-aspartate + ADP  (cytosol)
   Genes: 1181738.3.4542.peg or 1181738.3.518.peg or 1181738.3.57.peg

2. aspartate-semialdehyde dehydrogenase, EC 1.2.1.11
   L-Aspartate 4-semialdehyde + Nicotinamide adenine dinucleotide phosphate + hydrogenphosphate <-> 4-Phospho-L-aspartate + proton + Nicotinamide adenine dinucleotide phosphate - reduced  (cytosol)
   Genes: 1181738.3.3980_2.peg

3. Choline sulfate sulfohydrolase, EC 3.1.6.6
   Choline sulfate + Water -> Choline + proton + sulfate  (cytosol)
   Genes: A13U_RS01530

4. choline dehydrogenase, EC 1.1.1.-, 1.1.1.1
   Choline + Nicotinamide adenine dinucleotide -> betaine aldehyde + proton + Nicotinamide adenine dinucleotide - reduced  (cytosol)
   Genes: (A13U_RS17720 or WP_001159126.1) or (A13U_RS16195 or A13U_RS13550 or WP_001314371.1 or WP_000234748.1 or A13U_RS02125 or WP_000737366.1 or A13U_RS20295 or A13U_RS12700 or A13U_RS17655)

5. betaine-aldehyde dehydrogenase, EC 1.2.1.8
   betaine aldehyde + Water + Nicotinamide adenine dinucleotide -> glycine betaine + 2 proton + Nicotinamide adenine dinucleotide - reduced  (cytosol)
   Genes: A13U_RS17715

6. betaine-aldehyde dehydrogenase, EC 1.2.1.8
   betaine aldehyde + Water + Nicotinamide adenine dinucleotide phosphate -> glycine betaine + 2 proton + Nicotinamide adenine dinucleotide phosphate - reduced  (cytosol)
   Genes: A13U_RS17715

7. homoserine dehydrogenase (NADH), EC 1.1.1.3
   L-homoserine + Nicotinamide adenine dinucleotide <-> L-Aspartate 4-semialdehyde + proton + Nicotinamide adenine dinucleotide - reduced  (cytosol)
   Genes: 1181738.3.4542_1.peg or 1181738.3.518_1.peg

8. homoserine dehydrogenase (NADPH), EC 1.1.1.3
   L-homoserine + Nicotinamide adenine dinucleotide phosphate <-> L-Aspartate 4-semialdehyde + proton + Nicotinamide adenine dinucleotide phosphate - reduced  (cytosol)
   Genes: 1181738.3.4542.peg or 1181738.3.518.peg

9. homoserine kinase, EC 2.7.1.39
   ATP + L-homoserine -> ADP + proton + O-phosphonato-L-homoserine(2-)  (cytosol)
   Genes: 1181738.3.519_6.peg

10. Threonine Synthase, EC 4.2.3.1
   Water + O-phosphonato-L-homoserine(2-) -> hydrogenphosphate + L-threonine  (cytosol)
   Genes: 1181738.3.520.peg

11. Threonine aldolase
   L-threonine -> Acetaldehyde + Glycine  (cytosol)
   Genes: 1181738.3.1431.peg

12. glycine-cleavage complex, EC 1.4.4.2
   Glycine + proton + Lipoylprotein -> S-Aminomethyldihydrolipoylprotein + Carbon dioxide  (cytosol)
   Genes: A13U_RS05680

13. glycine cleavage complex, EC 2.1.2.10
   S-Aminomethyldihydrolipoylprotein + 5,6,7,8-Tetrahydrofolate -> Dihydrolipolprotein + 5,10-Methylenetetrahydrofolate + Ammonium  (cytosol)
   Genes: (A13U_RS05675 and A13U_RS05670) or (WP_001028626.1 or A13U_RS07570)

14. glycine-cleavage complex, EC 1.8.1.4
   Dihydrolipolprotein + Nicotinamide adenine dinucleotide -> proton + Lipoylprotein + Nicotinamide adenine dinucleotide - reduced  (cytosol)
   Genes: A13U_RS18815 or (A13U_RS05675 and A13U_RS05680) or unknown genes and A13U_RS05675)

15. Glycine Hydroxymethyltransferase, Reversible, EC 2.1.2.1
   L-serine + 5,6,7,8-Tetrahydrofolate <-> Glycine + Water + 5,10-Methylenetetrahydrofolate  (cytosol)
   Genes: 1181738.3.3068.peg

16. glycine C-acetyltransferase, EC 2.3.1.29
   Acetyl-CoA + Glycine <-> L-2-amino-3-oxobutanoic acid + Coenzyme A  (cytosol)
   Genes: 1181738.3.3518_5.peg or 1181738.3.4187_4.peg

17. L-threonine dehydrogenase, EC 1.1.1.103
   Nicotinamide adenine dinucleotide + L-threonine -> L-2-amino-3-oxobutanoic acid + proton + Nicotinamide adenine dinucleotide - reduced  (cytosol)
   Genes: 1181738.3.4186.peg

18. L-Threonine Deaminase, EC 4.3.1.19
   L-threonine -> 2-Oxobutanoate + Ammonium  (cytosol)
   Genes: 1181738.3.3666_2.peg or 1181738.3.4352_3.peg

19. O-carbamoyl-L-serine ammonia-lyase (decarboxylating; pyruvate-forming)
   Water + proton + O-Carbamoyl-L-serine <-> Carbon dioxide + 2 Ammonium + Pyruvate  (cytosol)
   Genes: WP_000626404.1

20. 3-Phospho-D-glycerateNAD+ 2-oxidoreductase, EC 1.1.1.95
   3-Phospho-D-glycerate + Nicotinamide adenine dinucleotide <-> 3-phosphonatooxypyruvate(3-) + proton + Nicotinamide adenine dinucleotide - reduced  (cytosol)
   Genes: 1181738.3.1571.peg or 1181738.3.3335.peg or 1181738.3.4358.peg

21. Phosphoserine Transaminase, EC 2.6.1.52
   3-phosphonatooxypyruvate(3-) + L-glutamate -> 2-Oxoglutarate + O-Phospho-L-serine  (cytosol)
   Genes: 1181738.3.1468_2.peg

22. Phosphoserine Phosphatase (L-Serine), EC 3.1.3.3
   Water + O-Phospho-L-serine -> hydrogenphosphate + L-serine  (cytosol)
   Genes: 1181738.3.500_4.peg

23. d_Serine deaminase, EC 4.3.1.18
   D-serine -> Ammonium + Pyruvate  (cytosol)
   Genes: A13U_RS08115 or WP_000426392.1